Shewanella_sp._MR-4_SEED_model (yw595/SEED): Inorganic Sulfur Assimilation
Organism: Shewanella sp.
6 reactions and 9 genes.

1. ATP:sulfate adenylyltransferase, EC 2.7.7.4
   ATP + Sulfate + H+ <-> PPi + APS  (cytosol)
   Genes: peg.2911 and peg.2912

2. ATP:adenylylsulfate 3'-phosphotransferase, EC 2.7.1.25
   ATP + APS <-> ADP + 3-phosphoadenylylsulfate  (cytosol)
   Genes: peg.2909

3. adenosine 3',5'-bisphosphate,sulfite:oxidized-thioredoxin oxidoreductase, EC 1.8.4.8
   3-phosphoadenylylsulfate + trdrd -> Adenosine 3-5-bisphosphate + Sulfite + trdox  (cytosol)
   Genes: peg.2918

4. Adenosine 3',5'-bisphosphate 3'(2')-phosphohydrolase, EC 3.1.3.7
   H2O + Adenosine 3-5-bisphosphate -> Phosphate + AMP + H+  (cytosol)
   Genes: (peg.168) or (peg.2484)

5. hydrogen-sulfide:NADP+ oxidoreductase, EC 1.8.2.2
   3 NADPH + 4 H+ + Sulfite -> 3 H2O + 3 NADP + H2S  (cytosol)
   Genes: peg.2919 and peg.2920

6. Ferredoxin:NADP+ oxidoreductase, EC 1.18.1.2
   NADP + H+ + Reducedferredoxin <-> NADPH + Oxidizedferredoxin  (cytosol)
   Genes: peg.3174